One subsystem of Gut microbiome atlas model msp_0603c, a genome-scale metabolic model of Selenomonas artemidis (metagenomic species pangenome msp_0603c): 17 reactions.
The model file names no subsystems; reactions are grouped by the subsystem or pathway that their identifiers have in BiGG, VMH, KEGG or MetaCyc, so a group may be only a fragment of its pathway.

1. L-Tyrosine:tRNA(Tyr) ligase (AMP-forming), EC 6.1.1.1
   ATP + H+ + L-Tyrosine + tRNA(Tyr) → PPi + AMP + L-Tyrosyl-tRNA(Tyr)  (cytosol)

2. L-Alanine:tRNA(Ala) ligase (AMP-forming), EC 6.1.1.7
   ATP + L-Alanine + H+ + tRNA(Ala) → PPi + AMP + L-Alanyl-tRNA  (cytosol)

3. L-Arginine:tRNA(Arg) ligase (AMP-forming), EC 6.1.1.19
   ATP + L-Arginine + H+ + tRNA(Arg) → PPi + AMP + L-Arginyl-tRNA  (cytosol)

4. L-Cysteine:tRNA(Cys) ligase (AMP-forming), EC 6.1.1.16
   ATP + H+ + L-Cysteine + tRNA(Cys) → PPi + AMP + L-Cysteinyl-tRNA(Cys)  (cytosol)

5. L-Glutamine:tRNA(Gln) ligase (AMP-forming), EC 6.1.1.18
   ATP + L-Glutamine + H+ + tRNA(Gln) → PPi + AMP + Gln-tRNA(Gln)  (cytosol)

6. Glycine:tRNA(Gly) ligase (AMP-forming), EC 6.1.1.14
   ATP + Glycine + H+ + tRNA(Gly) → PPi + AMP + Glycyl-tRNA(Gly)  (cytosol)

7. L-Histidine:tRNA(His) ligase (AMP-forming), EC 6.1.1.21
   ATP + H+ + L-Histidine + tRNA(His) → PPi + AMP + L-Histidyl-tRNA(His)  (cytosol)

8. L-Isoleucine:tRNA(Ile) ligase (AMP-forming), EC 6.1.1.5
   ATP + H+ + L-Isoleucine + tRNA(Ile) → PPi + AMP + L-Isoleucyl-tRNA(Ile)  (cytosol)

9. L-Leucine:tRNA(Leu) ligase (AMP-forming), EC 6.1.1.4
   ATP + H+ + L-Leucine + tRNA(Leu) → PPi + AMP + L-Leucyl-tRNA  (cytosol)

10. L-Methionine:tRNAMet ligase (AMP-forming), EC 6.1.1.10
   ATP + L-Methionine + H+ + tRNA(Met) → PPi + AMP + L-Methionyl-tRNA  (cytosol)

11. L-Phenylalanine:tRNA(Ala) ligase (AMP-forming), EC 6.1.1.20
   ATP + L-Phenylalanine + H+ + tRNA(Phe) → PPi + AMP + L-Phenylalanyl-tRNA(Phe)  (cytosol)

12. L-Proline:tRNA(Pro) ligase (AMP-forming), EC 6.1.1.15
   ATP + H+ + L-Proline + tRNA(Pro) → PPi + AMP + L-Prolyl-tRNA(Pro)  (cytosol)

13. L-Serine:tRNA(Ser) ligase (AMP-forming), EC 6.1.1.11
   ATP + L-Serine + tRNA(Ser) → PPi + AMP + L-Seryl-tRNA(Ser)  (cytosol)

14. L-Threonine:tRNA(Thr) ligase (AMP-forming), EC 6.1.1.3
   ATP + L-Threonine + tRNA(Thr) → PPi + AMP + L-Threonyl-tRNA(Thr)  (cytosol)

15. L-Tryptophan -tRNA(Trp) ligase (AMP-forming), EC 6.1.1.2
   ATP + L-Tryptophan + H+ + tRNA(Trp) → PPi + AMP + L-Tryptophanyl-tRNA(Trp)  (cytosol)

16. L-Valine:tRNAVal ligase (AMP-forming), EC 6.1.1.9
   ATP + H+ + L-Valine + tRNA(Val) → PPi + AMP + L-Valyl-tRNA(Val)  (cytosol)

17. L-Aspartate:tRNA(Asp) ligase (AMP-forming), EC 6.1.1.12, 6.1.1.23
   ATP + L-Aspartate + H+ + tRNA(Asp) → PPi + AMP + L-Aspartyl-tRNA(Asp)  (cytosol)

Subsystem: Aminoacyl-tRNA biosynthesis